One subsystem of GCF_023008265.1 (pascalaldo/bigg_models_data), a genome-scale metabolic model of an organism or community that the file does not name: 12 reactions and 16 genes.
The model file names no subsystems; reactions are grouped by the subsystem or pathway that their identifiers have in BiGG, VMH, KEGG or MetaCyc, so a group may be only a fragment of its pathway.

reaction | equation | compartment | EC | gene rule | PMID
Aminopyrimidine aminohydrolase | H2O + Thiamin -> 4-Amino-5-hydroxymethyl-2-methylpyrimidine + 4-Methyl-5-(2-hydroxyethyl)-thiazole + H+ | cytosol | - | - | -
4-(cytidine 5'-diphospho)-2-C-methyl-D-erythritol kinase | 4-(cytidine 5'-diphospho)-2-C-methyl-D-erythritol + ATP -> 2-phospho-4-(cytidine 5'-diphospho)-2-C-methyl-D-erythritol + ADP + H+ | cytosol | - | CLOINNGCF_023008265_19680 | -
ATP:GTP 3'-diphosphotransferase | ATP + GTP -> AMP + Guanosine 3'-diphosphate 5'-triphosphate + H+ | cytosol | 2.7.6.5 | CLOINNGCF_023008265_08195 | -
NAD kinase | ATP + Nicotinamide adenine dinucleotide -> ADP + Nicotinamide adenine dinucleotide phosphate + H+ | cytosol | - | CLOINNGCF_023008265_19190 | -
Purine-nucleoside phosphorylase | Phosphate + N Ribosylnicotinamide <-> Nicotinamide + Alpha-D-Ribose 1-phosphate + H+ | cytosol | - | CLOINNGCF_023008265_05425 | -
Staphyloferrin A Mediated Iron Acquisition | Fe2+ + Staphyloferrin A <-> Iron bound extracellular staphyloferrin A | extracellular space | - | CLOINNGCF_023008265_09180 | -
Staphyloferrin B Mediated Iron Acquisition | Fe2+ + Staphyloferrin B <-> Iron bound extracellular staphyloferrin B | extracellular space | - | CLOINNGCF_023008265_09180 | -
Hydrogen peroxide reductase (thioredoxin) | Hydrogen peroxide + Reduced thioredoxin -> 2 H2O + Oxidized thioredoxin | cytosol | 1.11.1.15, 1.11.1.16 | CLOINNGCF_023008265_10640 or CLOINNGCF_023008265_13335 or CLOINNGCF_023008265_13735 or CLOINNGCF_023008265_14295 or (CLOINNGCF_023008265_09250 and CLOINNGCF_023008265_14295) or (CLOINNGCF_023008265_10640 and CLOINNGCF_023008265_12225) or (CLOINNGCF_023008265_10640 and CLOINNGCF_023008265_13735) or (CLOINNGCF_023008265_10640 and CLOINNGCF_023008265_15685) or (CLOINNGCF_023008265_10640 and CLOINNGCF_023008265_18710) | -
Thiazole phosphate synthesis | ATP + L-Cysteine + 1-deoxy-D-xylulose 5-phosphate + L-Tyrosine -> 4-Hydroxy-benzyl alcohol + 4-Methyl-5-(2-phosphoethyl)-thiazole + L-Alanine + AMP + CO2 + H2O + Diphosphate + H+ | cytosol | - | CLOINNGCF_023008265_09525 | -
Thiamine diphosphokinase | ATP + Thiamin -> AMP + Thiamine diphosphate + H+ | cytosol | - | CLOINNGCF_023008265_11830 | -
GcvH-L complex ADP ribosylation | N-Lipoyl gcvh-L protein + Nicotinamide adenine dinucleotide -> N-Lipoyl ADP-ribose gcvh-L protein + Nicotinamide | cytosol | - | - | -
GcvH-L complex reverse ADP ribosylation | N-Lipoyl ADP-ribose gcvh-L protein + H2O -> ADPribose + N-Lipoyl gcvh-L protein + H+ | cytosol | - | CLOINNGCF_023008265_19735 | -

Genes: CLOINNGCF_023008265_19680, CLOINNGCF_023008265_19735, CLOINNGCF_023008265_08195, CLOINNGCF_023008265_19190, CLOINNGCF_023008265_05425, CLOINNGCF_023008265_09180, CLOINNGCF_023008265_10640, CLOINNGCF_023008265_13335, CLOINNGCF_023008265_13735, CLOINNGCF_023008265_14295, CLOINNGCF_023008265_09250, CLOINNGCF_023008265_12225, CLOINNGCF_023008265_15685, CLOINNGCF_023008265_18710, CLOINNGCF_023008265_09525, CLOINNGCF_023008265_11830

Subsystem: Cofactor and Prosthetic Group Metabolism